Gallimonas_sp944367465_corn_gapFilled_adapted (ParkinsonLab/Chicken_microbiome): L-lysine biosynthesis VI
Organism: an organism or community that the file does not name
5 reactions and 5 genes.

1. L-Aspartate-4-semialdehyde:NADP+ oxidoreductase (phosphorylating) (rxn01643_c0), EC 1.2.1.11
   Phosphate + NADP + L-Aspartate4-semialdehyde <=> H+ + NADPH + 4-Phospho-L-aspartate  (cytosol)
   Genes: k141_394_1101_97

2. LL-2,6-Diaminoheptanedioate 2-epimerase (rxn01974_c0), EC 5.1.1.7
   LL-2,6-Diaminopimelate <=> meso-2,6-Diaminopimelate  (cytosol)
   Genes: k141_714_13_843 or k141_91_120_935

3. 2,3,4,5-Tetrahydrodipicolinate:NAD+ oxidoreductase (rxn02928_c0), EC 1.17.1.8, 1.3.1.26
   H+ + NADH + (2S,4S)-4-Hydroxy-2,3,4,5-tetrahydrodipicolinate => H2O + NAD + tetrahydrodipicolinate  (cytosol)
   Genes: k141_182_5766_5029

4. 2,3,4,5-Tetrahydrodipicolinate:NADP+ oxidoreductase (rxn02929_c0), EC 1.17.1.8, 1.3.1.26
   H+ + NADPH + (2S,4S)-4-Hydroxy-2,3,4,5-tetrahydrodipicolinate => H2O + NADP + tetrahydrodipicolinate  (cytosol)
   Genes: k141_182_5766_5029

5. LL-2,6-diaminoheptanedioate:2-oxoglutarate aminotransferase (rxn07441_c0), EC 2.6.1.83
   2-Oxoglutarate + LL-2,6-Diaminopimelate => H2O + H+ + L-Glutamate + tetrahydrodipicolinate  (cytosol)
   Genes: k141_1057_967_2142